AGORA2 Klebsiella pneumoniae hvKP1: Histidine metabolism
Organism: Klebsiella pneumoniae hvKP1
19 reactions and 37 genes.
Reactions are grouped by the subsystem they have in other AGORA2 strains.

- ATP + 5-Phospho-alpha-D-ribose 1-diphosphate → Diphosphate + 1-(5-Phosphoribosyl)-ATP in the cytoplasm. ATP phosphoribosyltransferase (EC 2.4.2.17), encoded by 1267897.3.4002_1.peg.
- H2O + 1-(5-Phosphoribosyl)-ATP → H+ + Diphosphate + 1-(5-Phosphoribosyl)-AMP in the cytoplasm. phosphoribosyl-ATP pyrophosphatase (EC 3.6.1.31), encoded by 1267897.3.3995_5_4.peg.
- H2O + 1-(5-Phosphoribosyl)-AMP → 1-(5-Phosphoribosyl)-5-[(5-phosphoribosylamino)methylideneamino]imidazole-4-carboxamide in the cytoplasm. phosphoribosyl-AMP cyclohydrolase (EC 3.5.4.19), encoded by 1267897.3.2817_5.peg or 1267897.3.3995_5_4.peg.
- 1-(5-Phosphoribosyl)-5-[(5-phosphoribosylamino)methylideneamino]imidazole-4-carboxamide ⇌ 5-[(5-phospho-1-deoxyribulos-1-ylamino)methylideneamino]-1-(5-phosphoribosyl)imidazole-4-carboxamide in the cytoplasm. 1-(5-phosphoribosyl)-5-[(5-phosphoribosylamino)methylideneamino)imidazole-4-carboxamide isomerase (EC 5.3.1.16), encoded by 1267897.3.3997_6.peg.
- L-glutamine + 5-[(5-phospho-1-deoxyribulos-1-ylamino)methylideneamino]-1-(5-phosphoribosyl)imidazole-4-carboxamide → 5-Amino-1-(5-Phospho-D-ribosyl)imidazole-4-carboxamide + D-erythro-1-(Imidazol-4-yl)glycerol 3-phosphate + L-glutamate + H+ in the cytoplasm. Imidazole-glycerol-3-phosphate synthase (EC 2.4.2.-), encoded by 1267897.3.3998_7.peg.
- D-erythro-1-(Imidazol-4-yl)glycerol 3-phosphate → H2O + 3-(Imidazol-4-yl)-2-oxopropyl phosphate in the cytoplasm. imidazoleglycerol-phosphate dehydratase (EC 4.2.1.19), encoded by 1267897.3.3999_11_8.peg.
- 2-Oxoglutarate + L-Histidinol phosphate ⇌ L-glutamate + 3-(Imidazol-4-yl)-2-oxopropyl phosphate in the cytoplasm. Histidinol-phosphate aminotransferase (EC 2.6.1.9), encoded by 1267897.3.4000_9.peg.
- H2O + L-Histidinol phosphate → L-Histidinol + phosphate in the cytoplasm. histidinol-phosphatase (EC 3.1.3.15), encoded by 1267897.3.3999_11_8.peg.
- H2O + L-Histidinol + 2 NAD+ → 3 H+ + L-histidine + 2 NADH in the cytoplasm. histidinol dehydrogenase (EC 1.1.1.23), encoded by 1267897.3.4001_15.peg.
- L-histidine → Ammonium + Urocanate in the cytoplasm. Histidase (EC 4.3.1.3), encoded by WP_004209724.1 or G057_RS24830.
- H2O + Urocanate → 4-Imidazolone-5-propanoate in the cytoplasm. Urocanase (EC 4.2.1.49), encoded by WP_004209722.1 or G057_RS24835.
- 4-Imidazolone-5-propanoate + H2O → N-Formimidoyl-L-glutamate + H+ in the cytoplasm. Imidazolonepropionase (EC 3.5.2.7), encoded by WP_004209719.1 or G057_RS24850 or G057_RS01605 or WP_004176596.1.
- N-Formimidoyl-L-glutamate + H2O + H+ → Formamide + L-glutamate in the cytoplasm. formimidoylglutamase (EC 3.5.3.8), encoded by G057_RS24845 or G057_RS11190.
- H+ + L-histidine → CO2 + Histamine in the cytoplasm. Histidine Decarboxylase (EC 4.1.1.22, 4.1.1.28), encoded by G057_RS14615 or WP_004181636.1.
- L-Histidinol + NAD+ ⇌ H+ + L-Histidinal + NADH in the cytoplasm. L-histidinol:NAD+ oxidoreductase, encoded by G057_RS05570 or WP_004184783.1 or WP_004184783.1 or G057_RS05570.
- H2O + L-Histidinal + NAD+ → 2 H+ + L-histidine + NADH in the cytoplasm. L-histidinal:NAD+ oxidoreductase, encoded by G057_RS05570 or WP_004184783.1 or WP_004184783.1 or G057_RS05570.
- H2O + imidazole-4-acetaldehyde + NAD+ → 2 H+ + imidazol-4-ylacetate + NADH in the cytoplasm. Imidazole Acetaldeyde Dehydrogenase (EC 1.2.1.3), encoded by G057_RS11005 or WP_004174747.1 or WP_004152003.1 or WP_004211376.1 or WP_004211615.1 or WP_004151568.1 or WP_002901243.1 or WP_004214397.1 or WP_004176383.1 or G057_RS18245 or G057_RS16935.
- H2O + Indole-3-acetamide → indole-3-acetate + Ammonium in the cytoplasm. iad[c] amidohydrolase (EC 3.5.1.4), encoded by G057_RS21875 or G057_RS12440.
- H2O + N-Formyl-L-aspartate ⇌ L-aspartate + Formate in the cytoplasm. N-Formyl-L-aspartate amidohydrolase, encoded by WP_002898927.1 or G057_RS09565.

Genes: 1267897.3.4002_1.peg, G057_RS24845, G057_RS11190, WP_004209724.1, G057_RS24830, G057_RS14615, WP_004181636.1, 1267897.3.4001_15.peg, G057_RS05570, WP_004184783.1, 1267897.3.3999_11_8.peg, 1267897.3.4000_9.peg, 1267897.3.3998_7.peg, G057_RS11005, WP_004174747.1, WP_004152003.1, WP_004211376.1, WP_004211615.1, WP_004151568.1, WP_002901243.1, WP_004214397.1, WP_004176383.1, G057_RS18245, G057_RS16935, G057_RS21875, G057_RS12440, WP_004209719.1, G057_RS24850, G057_RS01605, WP_004176596.1, WP_002898927.1, G057_RS09565, 1267897.3.2817_5.peg, 1267897.3.3995_5_4.peg, 1267897.3.3997_6.peg, WP_004209722.1, G057_RS24835